Metabolic pathways - Francisella tularensis subsp. novicida U112 (part 1 of 5)
KEGG pathway ftx01100
Organism: Francisella tularensis subsp. novicida U112 (Prokaryotes > Bacteria > other Gammaproteobacteria > Francisella)
Genes are placed on KEGG's reference pathway by orthology. The organism may not use every step.
Class: Pathway map

Fatty acid biosynthesis, elongation (module M00083, complete in this genome)
1. Acetyl-[acyl-carrier protein] + Malonyl-[acyl-carrier protein] <=> Acetoacetyl-[acp]. Acetyl-[acyl-carrier protein] + Malonyl-[acyl-carrier protein] <=> Acetoacetyl-[acp] + CO2 + Acyl-carrier protein (R04355, EC 2.3.1.179). Catalysed by 3-oxoacyl-[acyl-carrier-protein] synthase II: fabF (AW25_662).
2. Acetoacetyl-[acp] <=> (3R)-3-Hydroxybutanoyl-[acyl-carrier protein]. (3R)-3-Hydroxybutanoyl-[acyl-carrier protein] + NADP+ <=> Acetoacetyl-[acp] + NADPH + H+ (R04533, EC 1.1.1.100). Catalysed by 3-oxoacyl-[acyl-carrier protein] reductase: fabG (AW25_664).
3. (3R)-3-Hydroxybutanoyl-[acyl-carrier protein] <=> But-2-enoyl-[acyl-carrier protein]. (3R)-3-Hydroxybutanoyl-[acyl-carrier protein] <=> But-2-enoyl-[acyl-carrier protein] + H2O (R04428, EC 4.2.1.59). Catalysed by 3-hydroxyacyl-[acyl-carrier-protein] dehydratase: fabZ (AW25_522).
4. But-2-enoyl-[acyl-carrier protein] <=> Butyryl-[acp]. Butyryl-[acp] + NAD+ <=> But-2-enoyl-[acyl-carrier protein] + NADH + H+ (R04429, EC 1.3.1.9). Catalysed by enoyl-[acyl-carrier protein] reductase I: fabI (AW25_779). Alternatively: Butyryl-[acp] + NADP+ <=> But-2-enoyl-[acyl-carrier protein] + NADPH + H+ (R04430, EC 1.3.1.10). Catalysed by enoyl-[acyl-carrier protein] reductase I: fabI.
5. Butyryl-[acp] + Malonyl-[acyl-carrier protein] <=> 3-Oxohexanoyl-[acp]. Butyryl-[acp] + Malonyl-[acyl-carrier protein] <=> 3-Oxohexanoyl-[acp] + CO2 + Acyl-carrier protein (R04952, EC 2.3.1.179). Catalysed by 3-oxoacyl-[acyl-carrier-protein] synthase II: fabF.
6. 3-Oxohexanoyl-[acp] <=> (3R)-3-Hydroxyhexanoyl-[acyl-carrier protein]. (3R)-3-Hydroxyhexanoyl-[acyl-carrier protein] + NADP+ <=> 3-Oxohexanoyl-[acp] + NADPH + H+ (R04953, EC 1.1.1.100). Catalysed by 3-oxoacyl-[acyl-carrier protein] reductase: fabG.
7. (3R)-3-Hydroxyhexanoyl-[acyl-carrier protein] <=> trans-Hex-2-enoyl-[acp]. (3R)-3-Hydroxyhexanoyl-[acyl-carrier protein] <=> trans-Hex-2-enoyl-[acp] + H2O (R04954, EC 4.2.1.59). Catalysed by 3-hydroxyacyl-[acyl-carrier-protein] dehydratase: fabZ.
8. trans-Hex-2-enoyl-[acp] <=> Hexanoyl-[acp]. Hexanoyl-[acp] + NAD+ <=> trans-Hex-2-enoyl-[acp] + NADH + H+ (R04955, EC 1.3.1.9). Catalysed by enoyl-[acyl-carrier protein] reductase I: fabI. Alternatively: Hexanoyl-[acp] + NADP+ <=> trans-Hex-2-enoyl-[acp] + NADPH + H+ (R04956, EC 1.3.1.10). Catalysed by enoyl-[acyl-carrier protein] reductase I: fabI.
9. Hexanoyl-[acp] + Malonyl-[acyl-carrier protein] <=> 3-Oxooctanoyl-[acp]. Hexanoyl-[acp] + Malonyl-[acyl-carrier protein] <=> 3-Oxooctanoyl-[acp] + CO2 + Acyl-carrier protein (R04957, EC 2.3.1.179). Catalysed by 3-oxoacyl-[acyl-carrier-protein] synthase II: fabF.
10. 3-Oxooctanoyl-[acp] <=> (3R)-3-Hydroxyoctanoyl-[acyl-carrier protein]. (3R)-3-Hydroxyoctanoyl-[acyl-carrier protein] + NADP+ <=> 3-Oxooctanoyl-[acp] + NADPH + H+ (R04536, EC 1.1.1.100). Catalysed by 3-oxoacyl-[acyl-carrier protein] reductase: fabG.
11. (3R)-3-Hydroxyoctanoyl-[acyl-carrier protein] <=> trans-Oct-2-enoyl-[acp]. (3R)-3-Hydroxyoctanoyl-[acyl-carrier protein] <=> trans-Oct-2-enoyl-[acp] + H2O (R04537, EC 4.2.1.59). Catalysed by 3-hydroxyacyl-[acyl-carrier-protein] dehydratase: fabZ.
12. trans-Oct-2-enoyl-[acp] <=> Octanoyl-[acp]. Octanoyl-[acp] + NAD+ <=> trans-Oct-2-enoyl-[acp] + NADH + H+ (R04958, EC 1.3.1.9). Catalysed by enoyl-[acyl-carrier protein] reductase I: fabI. Alternatively: Octanoyl-[acp] + NADP+ <=> trans-Oct-2-enoyl-[acp] + NADPH + H+ (R04959, EC 1.3.1.10). Catalysed by enoyl-[acyl-carrier protein] reductase I: fabI.
13. Octanoyl-[acp] + Malonyl-[acyl-carrier protein] <=> 3-Oxodecanoyl-[acp]. Octanoyl-[acp] + Malonyl-[acyl-carrier protein] <=> 3-Oxodecanoyl-[acp] + CO2 + Acyl-carrier protein (R04960, EC 2.3.1.179). Catalysed by 3-oxoacyl-[acyl-carrier-protein] synthase II: fabF.
14. 3-Oxodecanoyl-[acp] <=> (3R)-3-Hydroxydecanoyl-[acyl-carrier protein]. (3R)-3-Hydroxydecanoyl-[acyl-carrier protein] + NADP+ <=> 3-Oxodecanoyl-[acp] + NADPH (R04534, EC 1.1.1.100). Catalysed by 3-oxoacyl-[acyl-carrier protein] reductase: fabG.
15. (3R)-3-Hydroxydecanoyl-[acyl-carrier protein] <=> trans-Dec-2-enoyl-[acp]. (3R)-3-Hydroxydecanoyl-[acyl-carrier protein] <=> trans-Dec-2-enoyl-[acp] + H2O (R04535, EC 4.2.1.59). Catalysed by 3-hydroxyacyl-[acyl-carrier-protein] dehydratase: fabZ.
16. trans-Dec-2-enoyl-[acp] <=> Decanoyl-[acp]. Decanoyl-[acp] + NAD+ <=> trans-Dec-2-enoyl-[acp] + NADH + H+ (R04961, EC 1.3.1.9). Catalysed by enoyl-[acyl-carrier protein] reductase I: fabI. Alternatively: Decanoyl-[acp] + NADP+ <=> trans-Dec-2-enoyl-[acp] + NADPH + H+ (R04962, EC 1.3.1.10). Catalysed by enoyl-[acyl-carrier protein] reductase I: fabI.
17. Decanoyl-[acp] + Malonyl-[acyl-carrier protein] <=> 3-Oxododecanoyl-[acp]. Decanoyl-[acp] + Malonyl-[acyl-carrier protein] <=> 3-Oxododecanoyl-[acp] + CO2 + Acyl-carrier protein (R04963, EC 2.3.1.179). Catalysed by 3-oxoacyl-[acyl-carrier-protein] synthase II: fabF.
18. 3-Oxododecanoyl-[acp] <=> (3R)-3-Hydroxydodecanoyl-[acyl-carrier protein]. (3R)-3-Hydroxydodecanoyl-[acyl-carrier protein] + NADP+ <=> 3-Oxododecanoyl-[acp] + NADPH + H+ (R04964, EC 1.1.1.100). Catalysed by 3-oxoacyl-[acyl-carrier protein] reductase: fabG.
19. (3R)-3-Hydroxydodecanoyl-[acyl-carrier protein] <=> trans-Dodec-2-enoyl-[acp]. (3R)-3-Hydroxydodecanoyl-[acyl-carrier protein] <=> trans-Dodec-2-enoyl-[acp] + H2O (R04965, EC 4.2.1.59). Catalysed by 3-hydroxyacyl-[acyl-carrier-protein] dehydratase: fabZ.
20. trans-Dodec-2-enoyl-[acp] <=> Dodecanoyl-[acyl-carrier protein]. Dodecanoyl-[acyl-carrier protein] + NAD+ <=> trans-Dodec-2-enoyl-[acp] + NADH + H+ (R04724, EC 1.3.1.9). Catalysed by enoyl-[acyl-carrier protein] reductase I: fabI. Alternatively: Dodecanoyl-[acyl-carrier protein] + NADP+ <=> trans-Dodec-2-enoyl-[acp] + NADPH + H+ (R04725, EC 1.3.1.10). Catalysed by enoyl-[acyl-carrier protein] reductase I: fabI.
21. Dodecanoyl-[acyl-carrier protein] + Malonyl-[acyl-carrier protein] <=> 3-Oxotetradecanoyl-[acp]. Dodecanoyl-[acyl-carrier protein] + Malonyl-[acyl-carrier protein] <=> 3-Oxotetradecanoyl-[acp] + CO2 + Acyl-carrier protein (R04726, EC 2.3.1.179). Catalysed by 3-oxoacyl-[acyl-carrier-protein] synthase II: fabF.
22. 3-Oxotetradecanoyl-[acp] <=> (3R)-3-Hydroxytetradecanoyl-[acyl-carrier protein]. (3R)-3-Hydroxytetradecanoyl-[acyl-carrier protein] + NADP+ <=> 3-Oxotetradecanoyl-[acp] + NADPH + H+ (R04566, EC 1.1.1.100). Catalysed by 3-oxoacyl-[acyl-carrier protein] reductase: fabG.
23. (3R)-3-Hydroxytetradecanoyl-[acyl-carrier protein] <=> trans-Tetradec-2-enoyl-[acp]. (3R)-3-Hydroxytetradecanoyl-[acyl-carrier protein] <=> trans-Tetradec-2-enoyl-[acp] + H2O (R04568, EC 4.2.1.59). Catalysed by 3-hydroxyacyl-[acyl-carrier-protein] dehydratase: fabZ.
24. trans-Tetradec-2-enoyl-[acp] <=> Tetradecanoyl-[acp]. Tetradecanoyl-[acp] + NAD+ <=> trans-Tetradec-2-enoyl-[acp] + NADH + H+ (R04966, EC 1.3.1.9). Catalysed by enoyl-[acyl-carrier protein] reductase I: fabI. Alternatively: Tetradecanoyl-[acp] + NADP+ <=> trans-Tetradec-2-enoyl-[acp] + NADPH + H+ (R04967, EC 1.3.1.10). Catalysed by enoyl-[acyl-carrier protein] reductase I: fabI.
25. Tetradecanoyl-[acp] + Malonyl-[acyl-carrier protein] <=> 3-Oxohexadecanoyl-[acp]. Tetradecanoyl-[acp] + Malonyl-[acyl-carrier protein] <=> 3-Oxohexadecanoyl-[acp] + CO2 + Acyl-carrier protein (R04968, EC 2.3.1.179). Catalysed by 3-oxoacyl-[acyl-carrier-protein] synthase II: fabF.
26. 3-Oxohexadecanoyl-[acp] <=> (3R)-3-Hydroxypalmitoyl-[acyl-carrier protein]. (3R)-3-Hydroxypalmitoyl-[acyl-carrier protein] + NADP+ <=> 3-Oxohexadecanoyl-[acp] + NADPH + H+ (R04543, EC 1.1.1.100). Catalysed by 3-oxoacyl-[acyl-carrier protein] reductase: fabG.
27. (3R)-3-Hydroxypalmitoyl-[acyl-carrier protein] <=> trans-Hexadec-2-enoyl-[acp]. (3R)-3-Hydroxypalmitoyl-[acyl-carrier protein] <=> trans-Hexadec-2-enoyl-[acp] + H2O (R04544, EC 4.2.1.59). Catalysed by 3-hydroxyacyl-[acyl-carrier-protein] dehydratase: fabZ.
28. trans-Hexadec-2-enoyl-[acp] <=> Hexadecanoyl-[acp]. Hexadecanoyl-[acp] + NAD+ <=> trans-Hexadec-2-enoyl-[acp] + NADH + H+ (R04969, EC 1.3.1.9). Catalysed by enoyl-[acyl-carrier protein] reductase I: fabI. Alternatively: Hexadecanoyl-[acp] + NADP+ <=> trans-Hexadec-2-enoyl-[acp] + NADPH + H+ (R04970, EC 1.3.1.10). Catalysed by enoyl-[acyl-carrier protein] reductase I: fabI.

De novo purine biosynthesis, PRPP + glutamine => IMP (module M00048, complete in this genome)
1. 5-Phospho-alpha-D-ribose 1-diphosphate + L-Glutamine <=> 5-Phosphoribosylamine. 5-Phosphoribosylamine + Diphosphate + L-Glutamate <=> L-Glutamine + 5-Phospho-alpha-D-ribose 1-diphosphate + H2O (R01072, EC 2.4.2.14). Catalysed by amidophosphoribosyltransferase: purF (AW25_288).
2. 5-Phosphoribosylamine <=> 5'-Phosphoribosylglycinamide. ATP + 5-Phosphoribosylamine + Glycine <=> ADP + Orthophosphate + 5'-Phosphoribosylglycinamide (R04144, EC 6.3.4.13). Catalysed by fusion protein PurCD: purD (AW25_1614).
3. 5'-Phosphoribosylglycinamide <=> 5'-Phosphoribosyl-N-formylglycinamide. 10-Formyltetrahydrofolate + 5'-Phosphoribosylglycinamide <=> Tetrahydrofolate + 5'-Phosphoribosyl-N-formylglycinamide (R04325, EC 2.1.2.2). Catalysed by phosphoribosylglycinamide formyltransferase 1: purN (AW25_1613). Alternatively: Formate + ATP + 5'-Phosphoribosylglycinamide <=> ADP + Orthophosphate + 5'-Phosphoribosyl-N-formylglycinamide (R06974, EC 6.3.1.21). Catalysed by phosphoribosylglycinamide formyltransferase 2: purT (AW25_241).
4. 5'-Phosphoribosyl-N-formylglycinamide <=> 2-(Formamido)-N1-(5'-phosphoribosyl)acetamidine. ATP + 5'-Phosphoribosyl-N-formylglycinamide + L-Glutamine + H2O <=> ADP + Orthophosphate + 2-(Formamido)-N1-(5'-phosphoribosyl)acetamidine + L-Glutamate (R04463, EC 6.3.5.3). Catalysed by phosphoribosylformylglycinamidine synthase: purL (AW25_289).
5. 2-(Formamido)-N1-(5'-phosphoribosyl)acetamidine <=> Aminoimidazole ribotide. ATP + 2-(Formamido)-N1-(5'-phosphoribosyl)acetamidine <=> ADP + Orthophosphate + Aminoimidazole ribotide (R04208, EC 6.3.3.1). Catalysed by phosphoribosylformylglycinamidine cyclo-ligase: purM (AW25_1615).
6. Aminoimidazole ribotide <=> 5-Carboxyamino-1-(5-phospho-D-ribosyl)imidazole. ATP + Aminoimidazole ribotide + HCO3- <=> ADP + Orthophosphate + 5-Carboxyamino-1-(5-phospho-D-ribosyl)imidazole (R07404, EC 6.3.4.18). Catalysed by 5-(carboxyamino)imidazole ribonucleotide synthase: purK (AW25_1610).
7. 5-Carboxyamino-1-(5-phospho-D-ribosyl)imidazole <=> 1-(5-Phospho-D-ribosyl)-5-amino-4-imidazolecarboxylate (R07405, EC 5.4.99.18). Catalysed by 5-(carboxyamino)imidazole ribonucleotide mutase: purE (AW25_1612).
8. 1-(5-Phospho-D-ribosyl)-5-amino-4-imidazolecarboxylate <=> 1-(5'-Phosphoribosyl)-5-amino-4-(N-succinocarboxamide)-imidazole. ATP + 1-(5-Phospho-D-ribosyl)-5-amino-4-imidazolecarboxylate + L-Aspartate <=> ADP + Orthophosphate + 1-(5'-Phosphoribosyl)-5-amino-4-(N-succinocarboxamide)-imidazole (R04591, EC 6.3.2.6). Catalysed by fusion protein PurCD: purD.
9. 1-(5'-Phosphoribosyl)-5-amino-4-(N-succinocarboxamide)-imidazole <=> 1-(5'-Phosphoribosyl)-5-amino-4-imidazolecarboxamide. 1-(5'-Phosphoribosyl)-5-amino-4-(N-succinocarboxamide)-imidazole <=> Fumarate + 1-(5'-Phosphoribosyl)-5-amino-4-imidazolecarboxamide (R04559, EC 4.3.2.2). Catalysed by adenylosuccinate lyase: purB (AW25_294).
10. 1-(5'-Phosphoribosyl)-5-amino-4-imidazolecarboxamide <=> 1-(5'-Phosphoribosyl)-5-formamido-4-imidazolecarboxamide. 10-Formyltetrahydrofolate + 1-(5'-Phosphoribosyl)-5-amino-4-imidazolecarboxamide <=> Tetrahydrofolate + 1-(5'-Phosphoribosyl)-5-formamido-4-imidazolecarboxamide (R04560, EC 2.1.2.3). Catalysed by phosphoribosylaminoimidazolecarboxamide formyltransferase / IMP cyclohydrolase: purH (AW25_23).
11. 1-(5'-Phosphoribosyl)-5-formamido-4-imidazolecarboxamide <=> IMP. IMP + H2O <=> 1-(5'-Phosphoribosyl)-5-formamido-4-imidazolecarboxamide (R01127, EC 3.5.4.10). Catalysed by phosphoribosylaminoimidazolecarboxamide formyltransferase / IMP cyclohydrolase: purH.

Citrate cycle (TCA cycle, Krebs cycle) (module M00009, complete in this genome)
1. Acetyl-CoA + Oxaloacetate <=> Citrate. Citrate + CoA <=> Acetyl-CoA + H2O + Oxaloacetate (R00351, EC 2.3.3.1). Catalysed by citrate synthase: gltA (AW25_349).
2. Citrate <=> Isocitrate. Citrate <=> cis-Aconitate + H2O (R01325, EC 4.2.1.3). Catalysed by aconitate hydratase: acnA (AW25_366). Then: Isocitrate <=> cis-Aconitate + H2O (R01900, EC 4.2.1.3). Catalysed by aconitate hydratase: acnA. Alternatively: Citrate <=> Isocitrate (R01324, EC 4.2.1.3). Catalysed by aconitate hydratase: acnA.
3. Isocitrate <=> 2-Oxoglutarate. Isocitrate + NADP+ <=> Oxalosuccinate + NADPH + H+ (R01899, EC 1.1.1.42). Catalysed by isocitrate dehydrogenase: AW25_567. Then: Oxalosuccinate <=> 2-Oxoglutarate + CO2 (R00268, EC 1.1.1.42). Catalysed by isocitrate dehydrogenase: AW25_567. Alternatively: Isocitrate + NADP+ <=> 2-Oxoglutarate + CO2 + NADPH + H+ (R00267, EC 1.1.1.42). Catalysed by isocitrate dehydrogenase: AW25_567.
4. 2-Oxoglutarate + Enzyme N6-(lipoyl)lysine => [Dihydrolipoyllysine-residue succinyltransferase] S-succinyldihydrolipoyllysine. 2-Oxoglutarate + Thiamin diphosphate <=> 3-Carboxy-1-hydroxypropyl-ThPP + CO2 (R00621, EC 1.2.4.2). Catalysed by 2-oxoglutarate dehydrogenase E1 component: sucA (AW25_354). Then: 3-Carboxy-1-hydroxypropyl-ThPP + Enzyme N6-(lipoyl)lysine <=> [Dihydrolipoyllysine-residue succinyltransferase] S-succinyldihydrolipoyllysine + Thiamin diphosphate (R03316, EC 1.2.4.2). Catalysed by 2-oxoglutarate dehydrogenase E1 component: sucA. Alternatively: 2-Oxoglutarate + Enzyme N6-(lipoyl)lysine <=> [Dihydrolipoyllysine-residue succinyltransferase] S-succinyldihydrolipoyllysine + CO2 (R01700, EC 1.2.4.2). Catalysed by 2-oxoglutarate dehydrogenase E1 component: sucA.
5. [Dihydrolipoyllysine-residue succinyltransferase] S-succinyldihydrolipoyllysine => Succinyl-CoA + Enzyme N6-(dihydrolipoyl)lysine. Succinyl-CoA + Enzyme N6-(dihydrolipoyl)lysine <=> CoA + [Dihydrolipoyllysine-residue succinyltransferase] S-succinyldihydrolipoyllysine (R02570, EC 2.3.1.61). Catalysed by 2-oxoglutarate dehydrogenase E2 component (dihydrolipoamide succinyltransferase): sucB (AW25_355).
6. Enzyme N6-(dihydrolipoyl)lysine <=> Enzyme N6-(lipoyl)lysine. Enzyme N6-(dihydrolipoyl)lysine + NAD+ <=> Enzyme N6-(lipoyl)lysine + NADH + H+ (R07618, EC 1.8.1.4). Catalysed by dihydrolipoyl dehydrogenase: lpdA (AW25_509).
7. Succinyl-CoA <=> Succinate. ATP + Succinate + CoA <=> ADP + Orthophosphate + Succinyl-CoA (R00405, EC 6.2.1.5). Catalysed by succinyl-CoA synthetase alpha subunit: sucD (AW25_1435); succinyl-CoA synthetase beta subunit: sucC (AW25_1434).
8. Succinate <=> Fumarate. Quinone + Succinate <=> Hydroquinone + Fumarate (R02164, EC 1.3.5.1). Catalysed by succinate dehydrogenase flavoprotein subunit: sdhA (AW25_352); succinate dehydrogenase iron-sulfur subunit: AW25_353; succinate dehydrogenase cytochrome b subunit: sdhC (AW25_350); succinate dehydrogenase membrane anchor subunit: sdhD (AW25_351).
9. Fumarate <=> (S)-Malate. (S)-Malate <=> Fumarate + H2O (R01082, EC 4.2.1.2). Catalysed by fumarate hydratase, class I: AW25_1703; fumarate hydratase, class II: fumC (AW25_1824).
10. (S)-Malate <=> Oxaloacetate. (S)-Malate + NAD+ <=> Oxaloacetate + NADH + H+ (R00342, EC 1.1.1.37). Catalysed by malate dehydrogenase: mdh (AW25_1032).

Valine/isoleucine biosynthesis, pyruvate => valine / 2-oxobutanoate => isoleucine (module M00019, complete in this genome)
1. Pyruvate <=> (S)-2-Acetolactate. (S)-2-Acetolactate + CO2 <=> 2 Pyruvate (R00226, EC 2.2.1.6). Catalysed by acetolactate synthase I/II/III large subunit: ilvB (AW25_966); acetolactate synthase I/III small subunit: AW25_967.
2. (S)-2-Acetolactate <=> 3-Hydroxy-3-methyl-2-oxobutanoic acid (R05071, EC 1.1.1.86). Catalysed by ketol-acid reductoisomerase: ilvC (AW25_968).
3. 3-Hydroxy-3-methyl-2-oxobutanoic acid => (R)-2,3-Dihydroxy-3-methylbutanoate. (R)-2,3-Dihydroxy-3-methylbutanoate + NADP+ <=> 3-Hydroxy-3-methyl-2-oxobutanoic acid + NADPH + H+ (R04440, EC 1.1.1.86). Catalysed by ketol-acid reductoisomerase: ilvC.
- Alternative to steps 2-3: (S)-2-Acetolactate => (R)-2,3-Dihydroxy-3-methylbutanoate. (R)-2,3-Dihydroxy-3-methylbutanoate + NADP+ <=> (S)-2-Acetolactate + NADPH + H+ (R04439, EC 1.1.1.86). Catalysed by ketol-acid reductoisomerase: ilvC.
4. (R)-2,3-Dihydroxy-3-methylbutanoate <=> 3-Methyl-2-oxobutanoic acid. (R)-2,3-Dihydroxy-3-methylbutanoate <=> 3-Methyl-2-oxobutanoic acid + H2O (R04441, EC 4.2.1.9). Catalysed by dihydroxy-acid dehydratase: ilvD (AW25_965).
5. 3-Methyl-2-oxobutanoic acid <=> L-Valine. L-Valine + 2-Oxoglutarate <=> 3-Methyl-2-oxobutanoic acid + L-Glutamate (R01214, EC 2.6.1.42). Catalysed by branched-chain amino acid aminotransferase: ilvE (AW25_137).
6. New starting compound: 2-Oxobutanoate <=> (S)-2-Aceto-2-hydroxybutanoate. Pyruvate + 2-Oxobutanoate <=> (S)-2-Aceto-2-hydroxybutanoate + CO2 (R08648, EC 2.2.1.6). Catalysed by acetolactate synthase I/II/III large subunit: ilvB; acetolactate synthase I/III small subunit: AW25_967.
7. (S)-2-Aceto-2-hydroxybutanoate <=> (R)-3-Hydroxy-3-methyl-2-oxopentanoate (R05069, EC 1.1.1.86). Catalysed by ketol-acid reductoisomerase: ilvC.
8. (R)-3-Hydroxy-3-methyl-2-oxopentanoate => (R)-2,3-Dihydroxy-3-methylpentanoate. (R)-2,3-Dihydroxy-3-methylpentanoate + NADP+ <=> (R)-3-Hydroxy-3-methyl-2-oxopentanoate + NADPH + H+ (R05068, EC 1.1.1.86). Catalysed by ketol-acid reductoisomerase: ilvC.
9. (R)-2,3-Dihydroxy-3-methylpentanoate <=> (S)-3-Methyl-2-oxopentanoic acid. (R)-2,3-Dihydroxy-3-methylpentanoate <=> (S)-3-Methyl-2-oxopentanoic acid + H2O (R05070, EC 4.2.1.9). Catalysed by dihydroxy-acid dehydratase: ilvD.
10. (S)-3-Methyl-2-oxopentanoic acid <=> L-Isoleucine. L-Isoleucine + 2-Oxoglutarate <=> (S)-3-Methyl-2-oxopentanoic acid + L-Glutamate (R02199, EC 2.6.1.42). Catalysed by branched-chain amino acid aminotransferase: ilvE.

Pimeloyl-ACP biosynthesis, BioC-BioH pathway, malonyl-ACP => pimeloyl-ACP (module M00572, complete in this genome)
1. Malonyl-[acyl-carrier protein] <=> Malonyl-[acp] methyl ester. S-Adenosyl-L-methionine + Malonyl-[acyl-carrier protein] <=> S-Adenosyl-L-homocysteine + Malonyl-[acp] methyl ester (R09543, EC 2.1.1.197). Catalysed by malonyl-CoA O-methyltransferase: AW25_1206, AW25_1584.
2. Malonyl-[acp] methyl ester <=> 3-Ketoglutaryl-[acp] methyl ester. Malonyl-[acp] methyl ester + Malonyl-[acyl-carrier protein] <=> 3-Ketoglutaryl-[acp] methyl ester + CO2 + Acyl-carrier protein (R10115, EC 2.3.1.179). Catalysed by 3-oxoacyl-[acyl-carrier-protein] synthase II: fabF.
3. 3-Ketoglutaryl-[acp] methyl ester <=> 3-Hydroxyglutaryl-[acp] methyl ester. 3-Ketoglutaryl-[acp] methyl ester + NADPH + H+ <=> 3-Hydroxyglutaryl-[acp] methyl ester + NADP+ (R10116, EC 1.1.1.100). Catalysed by 3-oxoacyl-[acyl-carrier protein] reductase: fabG.
4. 3-Hydroxyglutaryl-[acp] methyl ester <=> Enoylglutaryl-[acp] methyl ester. 3-Hydroxyglutaryl-[acp] methyl ester <=> Enoylglutaryl-[acp] methyl ester + H2O (R10117, EC 4.2.1.59). Catalysed by 3-hydroxyacyl-[acyl-carrier-protein] dehydratase: fabZ.
5. Enoylglutaryl-[acp] methyl ester <=> Glutaryl-[acp] methyl ester. Enoylglutaryl-[acp] methyl ester + NADPH + H+ <=> Glutaryl-[acp] methyl ester + NADP+ (R10118, EC 1.3.1.10). Catalysed by enoyl-[acyl-carrier protein] reductase I: fabI.
6. Glutaryl-[acp] methyl ester <=> 3-Ketopimeloyl-[acp] methyl ester. Glutaryl-[acp] methyl ester + Malonyl-[acyl-carrier protein] <=> 3-Ketopimeloyl-[acp] methyl ester + CO2 + Acyl-carrier protein (R10119, EC 2.3.1.179). Catalysed by 3-oxoacyl-[acyl-carrier-protein] synthase II: fabF.
7. 3-Ketopimeloyl-[acp] methyl ester <=> 3-Hydroxypimeloyl-[acp] methyl ester. 3-Ketopimeloyl-[acp] methyl ester + NADPH + H+ <=> 3-Hydroxypimeloyl-[acp] methyl ester + NADP+ (R10120, EC 1.1.1.100). Catalysed by 3-oxoacyl-[acyl-carrier protein] reductase: fabG.
8. 3-Hydroxypimeloyl-[acp] methyl ester <=> Enoylpimeloyl-[acp] methyl ester. 3-Hydroxypimeloyl-[acp] methyl ester <=> Enoylpimeloyl-[acp] methyl ester + H2O (R10121, EC 4.2.1.59). Catalysed by 3-hydroxyacyl-[acyl-carrier-protein] dehydratase: fabZ.
9. Enoylpimeloyl-[acp] methyl ester <=> Pimeloyl-[acyl-carrier protein] methyl ester. Enoylpimeloyl-[acp] methyl ester + NADPH + H+ <=> Pimeloyl-[acyl-carrier protein] methyl ester + NADP+ (R10122, EC 1.3.1.10). Catalysed by enoyl-[acyl-carrier protein] reductase I: fabI.
10. Pimeloyl-[acyl-carrier protein] methyl ester <=> Pimeloyl-[acyl-carrier protein]. Pimeloyl-[acyl-carrier protein] methyl ester + H2O <=> Pimeloyl-[acyl-carrier protein] + Methanol (R09725, EC 3.1.1.85). Catalysed by pimeloyl-[acyl-carrier protein] methyl ester esterase: AW25_1201.

Deoxyribonucleotide biosynthesis, ADP/GDP/CDP/UDP => dATP/dGTP/dCTP/dUTP (module M00053, complete in this genome)
1. ADP <=> dADP. dADP + Thioredoxin disulfide + H2O <=> Thioredoxin + ADP (R02017, EC 1.17.4.1). Catalysed by ribonucleoside-diphosphate reductase alpha chain: AW25_1031; ribonucleoside-diphosphate reductase beta chain: AW25_1028.
2. dADP <=> dATP. ATP + dADP <=> ADP + dATP (R01137, EC 2.7.4.6). Catalysed by nucleoside-diphosphate kinase: ndk (AW25_1772).
3. New starting compound: GDP <=> dGDP. dGDP + Thioredoxin disulfide + H2O <=> GDP + Thioredoxin (R02019, EC 1.17.4.1). Catalysed by ribonucleoside-diphosphate reductase alpha chain: AW25_1031; ribonucleoside-diphosphate reductase beta chain: AW25_1028.
4. dGDP <=> dGTP. ATP + dGDP <=> ADP + dGTP (R01857, EC 2.7.4.6). Catalysed by nucleoside-diphosphate kinase: ndk.
5. New starting compound: CDP <=> dCDP. dCDP + Thioredoxin disulfide + H2O <=> Thioredoxin + CDP (R02024, EC 1.17.4.1). Catalysed by ribonucleoside-diphosphate reductase alpha chain: AW25_1031; ribonucleoside-diphosphate reductase beta chain: AW25_1028.
6. dCDP <=> dCTP. ATP + dCDP <=> ADP + dCTP (R02326, EC 2.7.4.6). Catalysed by nucleoside-diphosphate kinase: ndk.
7. New starting compound: UDP <=> dUDP. dUDP + Thioredoxin disulfide + H2O <=> Thioredoxin + UDP (R02018, EC 1.17.4.1). Catalysed by ribonucleoside-diphosphate reductase alpha chain: AW25_1031; ribonucleoside-diphosphate reductase beta chain: AW25_1028.
8. dUDP <=> dUTP. ATP + dUDP <=> ADP + dUTP (R02331, EC 2.7.4.6). Catalysed by nucleoside-diphosphate kinase: ndk.

Gluconeogenesis, oxaloacetate => fructose-6P (module M00003, complete in this genome)
1. Oxaloacetate <=> Phosphoenolpyruvate. ATP + Oxaloacetate <=> ADP + Phosphoenolpyruvate + CO2 (R00341, EC 4.1.1.49). Catalysed by phosphoenolpyruvate carboxykinase (ATP): AW25_1489.
2. Phosphoenolpyruvate <=> 2-Phospho-D-glycerate. 2-Phospho-D-glycerate <=> Phosphoenolpyruvate + H2O (R00658, EC 4.2.1.11). Catalysed by enolase 1/2/3: eno (AW25_1405).
3. 2-Phospho-D-glycerate <=> 3-Phospho-D-glycerate (R01518, EC 5.4.2.12). Catalysed by 2,3-bisphosphoglycerate-independent phosphoglycerate mutase: gpmI (AW25_1377).
4. 3-Phospho-D-glycerate <=> 3-Phospho-D-glyceroyl phosphate. ATP + 3-Phospho-D-glycerate <=> ADP + 3-Phospho-D-glyceroyl phosphate (R01512, EC 2.7.2.3). Catalysed by phosphoglycerate kinase: pgk (AW25_672).
5. 3-Phospho-D-glyceroyl phosphate <=> D-Glyceraldehyde 3-phosphate. D-Glyceraldehyde 3-phosphate + Orthophosphate + NAD+ <=> 3-Phospho-D-glyceroyl phosphate + NADH + H+ (R01061, EC 1.2.1.12). Catalysed by glyceraldehyde 3-phosphate dehydrogenase (phosphorylating): gap (AW25_671).
6. D-Glyceraldehyde 3-phosphate <=> Glycerone phosphate (R01015, EC 5.3.1.1). Catalysed by triosephosphate isomerase (TIM): tpiA (AW25_358).
7. Glycerone phosphate + D-Glyceraldehyde 3-phosphate <=> D-Fructose 1,6-bisphosphate. D-Fructose 1,6-bisphosphate <=> Glycerone phosphate + D-Glyceraldehyde 3-phosphate (R01068, EC 4.1.2.13). Catalysed by fructose-bisphosphate aldolase, class II: fba (AW25_674).
8. D-Fructose 1,6-bisphosphate <=> D-Fructose 6-phosphate. D-Fructose 1,6-bisphosphate + H2O <=> D-Fructose 6-phosphate + Orthophosphate (R00762, EC 3.1.3.11). Catalysed by fructose-1,6-bisphosphatase II: glpX (AW25_1743).

Shikimate pathway, phosphoenolpyruvate + erythrose-4P => chorismate (module M00022, complete in this genome)
1. Phosphoenolpyruvate + D-Erythrose 4-phosphate <=> 2-Dehydro-3-deoxy-D-arabino-heptonate 7-phosphate. Phosphoenolpyruvate + D-Erythrose 4-phosphate + H2O <=> 2-Dehydro-3-deoxy-D-arabino-heptonate 7-phosphate + Orthophosphate (R01826, EC 2.5.1.54). Catalysed by 3-deoxy-7-phosphoheptulonate synthase: AW25_1177.
2. 2-Dehydro-3-deoxy-D-arabino-heptonate 7-phosphate <=> 3-Dehydroquinate. 2-Dehydro-3-deoxy-D-arabino-heptonate 7-phosphate <=> 3-Dehydroquinate + Orthophosphate (R03083, EC 4.2.3.4). Catalysed by 3-dehydroquinate synthase: aroB (AW25_873).
3. 3-Dehydroquinate <=> 3-Dehydroshikimate. 3-Dehydroquinate <=> 3-Dehydroshikimate + H2O (R03084, EC 4.2.1.10). Catalysed by 3-dehydroquinate dehydratase II: aroQ (AW25_1467).
4. 3-Dehydroshikimate <=> Shikimate. Shikimate + NADP+ <=> 3-Dehydroshikimate + NADPH + H+ (R02413, EC 1.1.1.25). Catalysed by shikimate dehydrogenase: aroE (AW25_123).
5. Shikimate <=> Shikimate 3-phosphate. ATP + Shikimate <=> ADP + Shikimate 3-phosphate (R02412, EC 2.7.1.71). Catalysed by shikimate kinase: aroK (AW25_872).
6. Shikimate 3-phosphate <=> 5-O-(1-Carboxyvinyl)-3-phosphoshikimate. Phosphoenolpyruvate + Shikimate 3-phosphate <=> Orthophosphate + 5-O-(1-Carboxyvinyl)-3-phosphoshikimate (R03460, EC 2.5.1.19). Catalysed by 3-phosphoshikimate 1-carboxyvinyltransferase: aroA (AW25_918).
7. 5-O-(1-Carboxyvinyl)-3-phosphoshikimate <=> Chorismate. 5-O-(1-Carboxyvinyl)-3-phosphoshikimate <=> Chorismate + Orthophosphate (R01714, EC 4.2.3.5). Catalysed by chorismate synthase: aroC (AW25_1632).

UDP-MurNAc biosynthesis, Fru-6P => UDP-MurNAc (module M00995, complete in this genome)
1. D-Fructose 6-phosphate <=> D-Glucosamine 6-phosphate. L-Glutamine + D-Fructose 6-phosphate <=> L-Glutamate + D-Glucosamine 6-phosphate (R00768, EC 2.6.1.16). Catalysed by glutamine---fructose-6-phosphate transaminase (isomerizing): glmS (AW25_1544), AW25_929.
2. D-Glucosamine 6-phosphate <=> alpha-D-Glucosamine 1-phosphate. alpha-D-Glucosamine 1-phosphate <=> D-Glucosamine 6-phosphate (R02060, EC 5.4.2.10). Catalysed by phosphoglucosamine mutase: glmM (AW25_357).
3. alpha-D-Glucosamine 1-phosphate <=> N-Acetyl-alpha-D-glucosamine 1-phosphate. Acetyl-CoA + alpha-D-Glucosamine 1-phosphate <=> CoA + N-Acetyl-alpha-D-glucosamine 1-phosphate (R05332, EC 2.3.1.157). Catalysed by bifunctional UDP-N-acetylglucosamine pyrophosphorylase / glucosamine-1-phosphate N-acetyltransferase: glmU (AW25_1545).
4. N-Acetyl-alpha-D-glucosamine 1-phosphate <=> UDP-N-acetyl-alpha-D-glucosamine. UTP + N-Acetyl-alpha-D-glucosamine 1-phosphate <=> Diphosphate + UDP-N-acetyl-alpha-D-glucosamine (R00416, EC 2.7.7.23). Catalysed by bifunctional UDP-N-acetylglucosamine pyrophosphorylase / glucosamine-1-phosphate N-acetyltransferase: glmU.
5. UDP-N-acetyl-alpha-D-glucosamine <=> UDP-N-acetyl-3-(1-carboxyvinyl)-D-glucosamine. Phosphoenolpyruvate + UDP-N-acetyl-alpha-D-glucosamine <=> UDP-N-acetyl-3-(1-carboxyvinyl)-D-glucosamine + Orthophosphate (R00660, EC 2.5.1.7). Catalysed by UDP-N-acetylglucosamine 1-carboxyvinyltransferase: AW25_1587.
6. UDP-N-acetyl-3-(1-carboxyvinyl)-D-glucosamine <=> UDP-N-acetylmuramate. UDP-N-acetylmuramate + NAD+ <=> UDP-N-acetyl-3-(1-carboxyvinyl)-D-glucosamine + NADH + H+ (R03191, EC 1.3.1.98). Catalysed by UDP-N-acetylmuramate dehydrogenase: murB (AW25_1586). Alternatively: UDP-N-acetylmuramate + NADP+ <=> UDP-N-acetyl-3-(1-carboxyvinyl)-D-glucosamine + NADPH + H+ (R03192, EC 1.3.1.98). Catalysed by UDP-N-acetylmuramate dehydrogenase: murB.

Tryptophan biosynthesis, chorismate => tryptophan (module M00023, complete in this genome)
1. Chorismate <=> Anthranilate. Chorismate + Ammonia <=> Anthranilate + Pyruvate + H2O (R00985, EC 4.1.3.27). Catalysed by anthranilate synthase component I: trpE (AW25_206); anthranilate synthase component II: AW25_1196, AW25_207. Alternatively: Chorismate + L-Glutamine <=> Anthranilate + Pyruvate + L-Glutamate (R00986, EC 4.1.3.27). Catalysed by anthranilate synthase component I: trpE; anthranilate synthase component II: AW25_1196, AW25_207.
2. Anthranilate <=> N-(5-Phospho-D-ribosyl)anthranilate. N-(5-Phospho-D-ribosyl)anthranilate + Diphosphate <=> Anthranilate + 5-Phospho-alpha-D-ribose 1-diphosphate (R01073, EC 2.4.2.18). Catalysed by anthranilate phosphoribosyltransferase: trpD (AW25_208).
3. N-(5-Phospho-D-ribosyl)anthranilate <=> 1-(2-Carboxyphenylamino)-1-deoxy-D-ribulose 5-phosphate (R03509, EC 5.3.1.24). Catalysed by indole-3-glycerol phosphate synthase / phosphoribosylanthranilate isomerase: AW25_215.
